Cardiolipin Biosynthesis CL(16:0/20:5(5Z,8Z,11Z,14Z,17Z)/22:5(7Z,10Z,13Z,16Z,19Z)/22:6(4Z,7Z,10Z,13Z,16Z,19Z)) (SMP0207728)

Organism: Homo sapiens
Category: Metabolite Pathway / Metabolic

Summary
Cardiolipin (CL) is an important component of the inner mitochondrial membrane where it constitutes about 20% of the total lipid composition. It is essential for the optimal function of numerous enzymes that are involved in mitochondrial energy metabolism (Wikipedia). Cardiolipin biosynthesis occurs mainly in the mitochondria, but there also exists an alternative synthesis route for CDP-diacylglycerol that takes place in the endoplasmic reticulum. This second route may supplement this pathway. All membrane-localized enzymes are coloured dark green in the image. First, dihydroxyacetone phosphate (or glycerone phosphate) from glycolysis is used by the cytosolic enzyme glycerol-3-phosphate dehydrogenase [NAD(+)] to synthesize sn-glycerol 3-phosphate. Second, the mitochondrial outer membrane enzyme glycerol-3-phosphate acyltransferase esterifies an acyl-group to the sn-1 position of sn-glycerol 3-phosphate to form 1-acyl-sn-glycerol 3-phosphate (lysophosphatidic acid or LPA). Third, the enzyme 1-acyl-sn-glycerol-3-phosphate acyltransferase converts LPA into phosphatidic acid (PA or 1,2-diacyl-sn-glycerol 3-phosphate) by esterifying an acyl-group to the sn-2 position of the glycerol backbone. PA is then transferred to the inner mitochondrial membrane to continue cardiolipin synthesis. Fourth, magnesium-dependent phosphatidate cytidylyltransferase catalyzes the conversion of PA into CDP-diacylglycerol. Fifth, CDP-diacylglycerol--glycerol-3-phosphate 3-phosphatidyltransferase synthesizes phosphatidylglycerophosphate (PGP). Sixth, phosphatidylglycerophosphatase and protein-tyrosine phosphatase dephosphorylates PGP to form phosphatidylglycerol (PG). Last, cardiolipin synthase catalyzes the synthesis of cardiolipin by transferring a phosphatidyl group from a second CDP-diacylglycerol to PG. It requires a divalent metal cation cofactor.

Proteins
Glycerol-3-phosphate dehydrogenase [NAD(+)], cytoplasmic (GPD1, P21695); 1-Acyl-sn-glycerol-3-phosphate acyltransferase epsilon (AGPAT5, Q9NUQ2); Phosphatidate cytidylyltransferase 2 (CDS2, O95674); CDP-diacylglycerol--glycerol-3-phosphate 3-phosphatidyltransferase, mitochondrial (PGS1, Q32NB8); Phosphatidylglycerophosphatase and protein-tyrosine phosphatase 1 (PTPMT1, Q8WUK0); Cardiolipin synthase (CRLS1, Q9UJA2); Glycerol-3-phosphate acyltransferase

Genes in the diagram
GPAM

Metabolites
CDP-DG(16:0/20:5(5Z,8Z,11Z,14Z,17Z)); CDP-DG(22:5(7Z,10Z,13Z,16Z,19Z)/22:6(4Z,7Z,10Z,13Z,16Z,19Z)); Coenzyme A; Cytidine monophosphate; Cytidine triphosphate; Dihydroxyacetone phosphate; Eicosapentaenoyl-CoA; Glycerol 3-phosphate; Hydrogen Ion; LysoPA(16:0/0:0); NAD; NADH; PA(16:0/20:5(5Z,8Z,11Z,14Z,17Z)); PG(16:0/16:0); PGP(16:0/20:5(5Z,8Z,11Z,14Z,17Z)); Phosphate; Pyrophosphate; Water

Reactions among these elements
1. Dihydroxyacetone phosphate + NADH => Glycerol 3-phosphate + NAD; enzyme: Glycerol-3-phosphate dehydrogenase [NAD(+)], cytoplasmic (GPD1)
2. CDP-DG(16:0/20:5(5Z,8Z,11Z,14Z,17Z)) + Glycerol 3-phosphate => PGP(16:0/20:5(5Z,8Z,11Z,14Z,17Z)) + Cytidine monophosphate; enzyme: CDP-diacylglycerol--glycerol-3-phosphate 3-phosphatidyltransferase, mitochondrial
3. LysoPA(16:0/0:0) + Eicosapentaenoyl-CoA => Coenzyme A + PA(16:0/20:5(5Z,8Z,11Z,14Z,17Z)); enzyme: 1-Acyl-sn-glycerol-3-phosphate acyltransferase epsilon

References
PMID 16678169, PMID 21173190, PMID 22409430, PMID 18238778, PMID 24549054, PMID 7772607, PMID 14702039, PMID 17974005